Proteus_mirabilis_HI4320_SEED_model (emmamglass/reconstructor): Riboflavin metabolism
Organism: Proteus mirabilis HI4320
9 reactions and 6 genes.
The model file names no subsystems; reactions are grouped by the subsystem or pathway that their identifiers have in BiGG, VMH, KEGG or MetaCyc, so a group may be only a fragment of its pathway.

reaction | equation | compartment | EC | gene rule | PMID
D ribulose 5 phosphate formate lyase L 3 4 dihydroxybutan 2 one 4 phosphate forming | D-Ribulose5-phosphate → Formate + H+ + 3-4-dihydroxy-2-butanone4-phosphate | cytosol_0 | 4.1.99.12 | fig|529507.6.peg.2302 and fig|529507.6.peg.1266 | -
5 amino 6 D ribitylaminouracil butanedionetransferase | 4--1-D-Ribitylamino-5-aminouracil + 3-4-dihydroxy-2-butanone4-phosphate ⇌ 2 H2O + Phosphate + H+ + 6-7-Dimethyl-8--1-D-ribityllumazine | cytosol_0 | 2.5.1.78 | fig|529507.6.peg.82 | -
6 7 Dimethyl 8 1 D ribityllumazine 6 7 dimethyl 8 1 D ribityllumazine 2 3 butanediyltransferase | H+ + 2 6-7-Dimethyl-8--1-D-ribityllumazine → Riboflavin + 4--1-D-Ribitylamino-5-aminouracil | cytosol_0 | 2.5.1.9 | fig|529507.6.peg.1352 | -
ATP:riboflavin 5'-phosphotransferase | ATP + Riboflavin ⇌ ADP + FMN + H+ | cytosol_0 | 2.7.1.26 | fig|529507.6.peg.14 and fig|529507.6.peg.14 | -
ATP:FMN adenylyltransferase | ATP + FMN → PPi + FAD | cytosol_0 | 2.7.7.2 | fig|529507.6.peg.14 and fig|529507.6.peg.14 | -
GTP 7 8 8 9 dihydrolase diphosphate forming | 3 H2O + GTP → PPi + Formate + 3 H+ + 2,5-Diamino-6-(5'-phosphoribosylamino)-4-pyrimidineone | cytosol_0 | 3.5.4.25 | fig|529507.6.peg.1266 | -
2 5 Diamino 6 hydroxy 4 5 phosphoribosylamino pyrimidine 2 aminohydrolase | H2O + H+ + 2,5-Diamino-6-(5'-phosphoribosylamino)-4-pyrimidineone → NH3 + 5-Amino-6--5-phosphoribosylaminouracil | cytosol_0 | 3.5.4.26 | fig|529507.6.peg.81 and fig|529507.6.peg.81 | -
5-amino-6-(5-phosphoribitylamino)uracil:NADP+ 1'-oxidoreductase | NADP + 5-Amino-6--5-phosphoribitylaminouracil ⇌ NADPH + H+ + 5-Amino-6--5-phosphoribosylaminouracil | cytosol_0 | 1.1.1.193 | fig|529507.6.peg.81 or fig|529507.6.peg.81 | -
pyrimidine phosphatase | H2O + 5-Amino-6--5-phosphoribitylaminouracil → 4--1-D-Ribitylamino-5-aminouracil + Phosphate | cytosol_0 | 3.1.3.-, 3.1.3.104 | unknown gene | -